Organism: Homo sapiens
Category: Metabolic

## Description
A triglyceride (TG, triacylglycerol, TAG, or triacylglyceride) is an ester derived from glycerol and three fatty acids. Triglycerides are the main constituents of body fat in humans and other animals, as well as vegetable fat. They are also present in the blood to enable the bidirectional transference of adipose fat and blood glucose from the liver, and are a major component of human skin oils. (Wikipedia) De novo biosynthesis of triglycerides is also known as the phosphatidic acid pathway, and it is mainly associated with the liver and adipose tissue. All membrane-localized enzymes are coloured dark green in the image. First, dihydroxyacetone phosphate (or glycerone phosphate) from glycolysis is used by the cytosolic enzyme glycerol-3-phosphate dehydrogenase [NAD(+)] to synthesize sn-glycerol 3-phosphate. Second, the mitochondrial outer membrane enzyme glycerol-3-phosphate acyltransferase esterifies an acyl-group to the sn-1 position of sn-glycerol 3-phosphate to form 1-acyl-sn-glycerol 3-phosphate (lysophosphatidic acid or LPA). The next three steps are localized to the endoplasmic reticulum membrane. The enzyme 1-acyl-sn-glycerol-3-phosphate acyltransferase converts LPA into phosphatidic acid (1,2-diacyl-sn-glycerol 3-phosphate) by esterifying an acyl-group to the sn-2 position of the glycerol backbone. Next, magnesium-dependent phosphatidate phosphatase catalyzes the conversion of phosphatidic acid into diacylglycerol. Last, the enzyme diacylglycerol O-acyltransferase synthesizes triacylglycerol from diacylglycerol and a fatty acyl-CoA.

## Reactions
1. NADH + Dihydroxyacetone phosphate + Hydrogen Ion => NAD + Glycerol 3-phosphate; enzyme: Glycerol-3-phosphate dehydrogenase [NAD(+)], cytoplasmic (GPD1)
2. Isononadecanoyl-CoA + Glycerol 3-phosphate => Coenzyme A + LPA(i-19:0/0:0); enzyme: Glycerol-3-phosphate acyltransferase 1, mitochondrial (GPAM)
3. Heneicosanoyl-CoA + LPA(i-19:0/0:0) => Coenzyme A + PA(i-19:0/21:0); enzyme: 1-acyl-sn-glycerol-3-phosphate acyltransferase alpha (AGPAT1)
4. Water + PA(i-19:0/21:0) => DG(i-19:0/21:0/0:0) + Phosphate; enzyme: Phosphatidate phosphatase LPIN1 (LPIN1)
5. Heptadecanoyl-CoA + DG(i-19:0/21:0/0:0) => Coenzyme A + TG(i-19:0/21:0/17:0); enzyme: Diacylglycerol O-acyltransferase 1 (DGAT1)

## Linked pathways
Glycolysis via Dihydroxyacetone phosphate

## Proteins
Glycerol-3-phosphate acyltransferase 1, mitochondrial (GPAM, Q9HCL2); Glycerol-3-phosphate dehydrogenase [NAD(+)], cytoplasmic (GPD1, P21695); 1-acyl-sn-glycerol-3-phosphate acyltransferase alpha (AGPAT1, Q99943); Diacylglycerol O-acyltransferase 1 (DGAT1, O75907); Phosphatidate phosphatase LPIN1 (LPIN1, Q14693)

## Metabolites
Coenzyme A; DG(i-19:0/21:0/0:0); Dihydroxyacetone phosphate; Glycerol 3-phosphate; Heneicosanoyl-CoA; Heptadecanoyl-CoA; Hydrogen Ion; Isononadecanoyl-CoA; LPA(i-19:0/0:0); NAD; NADH; PA(i-19:0/21:0); Phosphate; TG(i-19:0/21:0/17:0); Water

## References
PMID 18238778, PMID 21873652, PMID 16214399, PMID 8944226, PMID 24549054, PMID 7772607, PMID 14702039, PMID 17974005

Pathway: De Novo Triacylglycerol Biosynthesis TG(i-19:0/21:0/17:0) (SMP0039622, PW040526)